# Biosynthesis of secondary metabolites - Corynebacterium imitans (part 2 of 2)
KEGG pathway cii01110
Organism: Corynebacterium imitans (Prokaryotes > Bacteria > Actinomycetota > Corynebacterium)
Genes are placed on KEGG's reference pathway by orthology. The organism may not use every step.
Only part of this genome's gene assignments is listed here.

[Further reactions]
* L-Arogenate <=> L-Phenylalanine. L-Arogenate <=> L-Phenylalanine + H2O + CO2 (R00691, EC 4.2.1.51). Catalysed by prephenate dehydratase: CIMIT_11185.
* trans,trans-Farnesyl diphosphate <=> di-trans,poly-cis-Undecaprenyl diphosphate. trans,trans-Farnesyl diphosphate + 8 Isopentenyl diphosphate <=> di-trans,poly-cis-Undecaprenyl diphosphate + 8 Diphosphate (R06447, EC 2.5.1.31). Catalysed by undecaprenyl diphosphate synthase: CIMIT_08970.
* Acetyl-CoA <=> Malonyl-CoA. ATP + Acetyl-CoA + HCO3- <=> ADP + Orthophosphate + Malonyl-CoA (R00742, EC 6.4.1.2). Catalysed by acetyl-CoA carboxylase, biotin carboxylase subunit: CIMIT_03140; acetyl-CoA/propionyl-CoA/long-chain acyl-CoA carboxylase, biotin carboxylase, biotin carboxyl carrier protein: CIMIT_02570.
* Acetaldehyde <=> Acetate. Acetaldehyde + NADP+ + H2O <=> Acetate + NADPH + H+ (R00711, EC 1.2.1.-). Catalysed by aldehyde dehydrogenase: CIMIT_10685.
* Pyruvate <=> Phosphoenolpyruvate. ATP + Pyruvate <=> ADP + Phosphoenolpyruvate (R00200, EC 2.7.1.40). Catalysed by pyruvate kinase: CIMIT_07905.
* Pyruvate <=> Acetyl-CoA. Pyruvate + CoA + NAD+ <=> Acetyl-CoA + CO2 + NADH + H+ (R00209, EC 1.2.1.104). Catalysed by pyruvate dehydrogenase E1 component: CIMIT_08605; dihydrolipoyl dehydrogenase: CIMIT_01195; pyruvate dehydrogenase E2 component (dihydrolipoyllysine-residue acetyltransferase): CIMIT_08370.
* Oxaloacetate <=> Phosphoenolpyruvate. GTP + Oxaloacetate <=> GDP + Phosphoenolpyruvate + CO2 (R00431, EC 4.1.1.32). Catalysed by phosphoenolpyruvate carboxykinase (GTP): CIMIT_10905.
* Oxaloacetate <=> Phosphoenolpyruvate. ITP + Oxaloacetate <=> IDP + Phosphoenolpyruvate + CO2 (R00726, EC 4.1.1.32). Catalysed by phosphoenolpyruvate carboxykinase (GTP): CIMIT_10905.
* L-Tyrosine <=> 3-(4-Hydroxyphenyl)pyruvate. L-Tyrosine + 2-Oxoglutarate <=> 3-(4-Hydroxyphenyl)pyruvate + L-Glutamate (R00734, EC 2.6.1.9). Catalysed by histidinol-phosphate aminotransferase: CIMIT_03855, CIMIT_07965.
* Isopentenyl diphosphate + Geranyl diphosphate <=> 2-cis,6-trans-Farnesyl diphosphate. Geranyl diphosphate + Isopentenyl diphosphate <=> 2-cis,6-trans-Farnesyl diphosphate + Diphosphate (R08528, EC 2.5.1.68). Catalysed by short-chain Z-isoprenyl diphosphate synthase: CIMIT_03975.
* Dimethylallyl diphosphate <=> tRNA containing 6-isopentenyladenosine. Dimethylallyl diphosphate + tRNA adenine <=> Diphosphate + tRNA containing 6-isopentenyladenosine (R01122, EC 2.5.1.75). Catalysed by tRNA dimethylallyltransferase: CIMIT_07340.
* Dimethylallyl diphosphate <=> 1-Hydroxy-2-methyl-2-butenyl 4-diphosphate. Dimethylallyl diphosphate + 2 Oxidized ferredoxin + H2O <=> 1-Hydroxy-2-methyl-2-butenyl 4-diphosphate + 2 Reduced ferredoxin + 2 H+ (R08210, EC 1.17.7.4). Catalysed by 4-hydroxy-3-methylbut-2-en-1-yl diphosphate reductase: CIMIT_04060.
* 2,3-Dihydroxybenzoate <=> Enterochelin. 6 ATP + 3 2,3-Dihydroxybenzoate + 3 L-Serine <=> Enterochelin + 6 AMP + 6 Diphosphate (R07644, EC 6.3.2.14). Catalysed by enterobactin synthetase component D / holo-[acyl-carrier protein] synthase: CIMIT_07555.
* (S)-2-Acetolactate <=> (R)-Acetoin. (S)-2-Acetolactate <=> (R)-Acetoin + CO2 (R02948, EC 4.1.1.5). Catalysed by acetolactate decarboxylase: CIMIT_02680.
* L-Valine <=> 3-Methyl-2-oxobutanoic acid. L-Valine + Pyruvate <=> 3-Methyl-2-oxobutanoic acid + L-Alanine (R01215, EC 2.6.1.66). Catalysed by alanine-synthesizing transaminase: CIMIT_10805.
* 2-Oxoglutarate <=> Succinyl-CoA. 2-Oxoglutarate + CoA + NAD+ <=> Succinyl-CoA + CO2 + NADH + H+ (R08549, EC 1.2.1.105). Catalysed by dihydrolipoyl dehydrogenase: CIMIT_01195; multifunctional 2-oxoglutarate metabolism enzyme: kgd (CIMIT_04625).
* L-Glutamate <=> L-Glutamyl 5-phosphate. ATP + L-Glutamate <=> ADP + L-Glutamyl 5-phosphate (R00239, EC 2.7.2.11). Catalysed by glutamate 5-kinase: CIMIT_09250.
* L-Glutamate <=> N-Acetyl-L-glutamate. Acetyl-CoA + L-Glutamate <=> CoA + N-Acetyl-L-glutamate (R00259, EC 2.3.1.1). Catalysed by glutamate N-acetyltransferase / amino-acid N-acetyltransferase: CIMIT_05935; N-acetylglutamate synthase: CIMIT_10440.
* N-Acetyl-L-glutamate <=> N-Acetyl-L-glutamate 5-phosphate. ATP + N-Acetyl-L-glutamate <=> ADP + N-Acetyl-L-glutamate 5-phosphate (R02649, EC 2.7.2.8). Catalysed by acetylglutamate kinase: CIMIT_05940.
* Uroporphyrinogen I <=> Coproporphyrinogen I. Uroporphyrinogen I <=> Coproporphyrinogen I + 4 CO2 (R04972, EC 4.1.1.37). Catalysed by uroporphyrinogen decarboxylase: CIMIT_01375.
* Coproporphyrinogen III <=> Coproporphyrin III. Coproporphyrinogen III + 3 Oxygen <=> Coproporphyrin III + 3 Hydrogen peroxide (R04178, EC 1.3.3.15). Catalysed by protoporphyrinogen/coproporphyrinogen III oxidase: CIMIT_01380.
* Heme <=> Heme O. Heme + H2O + trans,trans-Farnesyl diphosphate <=> Heme O + Diphosphate (R07411, EC 2.5.1.141). Catalysed by heme o synthase: CIMIT_06645.
* Heme <=> Biliverdin. Heme + 6 Reduced ferredoxin + 3 Oxygen + 6 H+ <=> Biliverdin + Fe2+ + CO + 6 Oxidized ferredoxin + 3 H2O (R11579, EC 1.14.15.20). Catalysed by heme oxygenase (biliverdin-producing, ferredoxin): CIMIT_00215.
* 3-Phospho-D-glycerate <=> 3-Phospho-D-glyceroyl phosphate. ATP + 3-Phospho-D-glycerate <=> ADP + 3-Phospho-D-glyceroyl phosphate (R01512, EC 2.7.2.3). Catalysed by phosphoglycerate kinase: pgk (CIMIT_06680).
* 3-Phospho-D-glycerate <=> 3-Phosphonooxypyruvate. 3-Phospho-D-glycerate + NAD+ <=> 3-Phosphonooxypyruvate + NADH + H+ (R01513, EC 1.1.1.95). Catalysed by D-3-phosphoglycerate dehydrogenase / 2-oxoglutarate reductase: CIMIT_05310.
* L-Serine <=> Pyruvate. L-Serine <=> Pyruvate + Ammonia (R00220, EC 4.3.1.17, 4.3.1.19). Catalysed by L-serine dehydratase: CIMIT_06930; threonine dehydratase: CIMIT_08040.
* O-Phospho-L-serine <=> 3-Phosphonooxypyruvate. O-Phospho-L-serine + 2-Oxoglutarate <=> 3-Phosphonooxypyruvate + L-Glutamate (R04173, EC 2.6.1.52). Catalysed by phosphoserine aminotransferase: CIMIT_03305.
* L-Cystathionine <=> L-Homocysteine. L-Cystathionine + H2O <=> L-Homocysteine + Ammonia + Pyruvate (R01286, EC 4.4.1.13). Catalysed by cysteine-S-conjugate beta-lyase: CIMIT_09100.
* 2-(2'-Methylthio)ethylmalic acid <=> 3-(2'-Methylthio)ethylmalic acid (R08620, EC 4.2.1.170). Catalysed by 3-isopropylmalate/(R)-2-methylmalate dehydratase large subunit: CIMIT_05420.
* 2-Oxo-5-methylthiopentanoic acid <=> Homomethionine. 2-Oxo-5-methylthiopentanoic acid + L-Amino acid <=> Homomethionine + 2-Oxo acid (R08622, EC 2.6.1.-). Catalysed by branched-chain amino acid aminotransferase: CIMIT_08355.
* L-Homocysteine <=> L-Methionine. 5-Methyltetrahydropteroyltri-L-glutamate + L-Homocysteine <=> Tetrahydropteroyltri-L-glutamate + L-Methionine (R04405, EC 2.1.1.14). Catalysed by 5-methyltetrahydropteroyltriglutamate--homocysteine methyltransferase: CIMIT_00135.
* D-Glycerate <=> 2-Phospho-D-glycerate. D-Glycerate + ATP <=> 2-Phospho-D-glycerate + ADP (R08572, EC 2.7.1.165). Catalysed by glycerate 2-kinase: CIMIT_07865.
* 2-Phospho-D-glycerate <=> Phosphoenolpyruvate. 2-Phospho-D-glycerate <=> Phosphoenolpyruvate + H2O (R00658, EC 4.2.1.11). Catalysed by enolase 1/2/3: eno (CIMIT_08860).
* 2-Phospho-D-glycerate <=> 3-Phospho-D-glycerate (R01518, EC 5.4.2.11). Catalysed by 2,3-bisphosphoglycerate-dependent phosphoglycerate mutase: gpmA (CIMIT_01285).
* Ammonia <=> L-Glutamine. L-Glutamine + H2O <=> L-Glutamate + Ammonia (R00256, EC 3.5.1.2, 6.3.5.5). Catalysed by glutaminase: CIMIT_00340; carbamoyl-phosphate synthase large subunit: carB; carbamoyl-phosphate synthase small subunit: CIMIT_06800; phosphoribosylformylglycinamidine synthase subunit PurQ / glutaminase: CIMIT_10020.
* L-Proline <=> (S)-1-Pyrroline-5-carboxylate. L-Proline + NAD+ <=> (S)-1-Pyrroline-5-carboxylate + NADH + H+ (R01248, EC 1.5.1.2). Catalysed by pyrroline-5-carboxylate reductase: CIMIT_01315.
* L-Proline <=> (S)-1-Pyrroline-5-carboxylate. L-Proline + NADP+ <=> (S)-1-Pyrroline-5-carboxylate + NADPH + H+ (R01251, EC 1.5.1.2). Catalysed by pyrroline-5-carboxylate reductase: CIMIT_01315.
* L-Proline <=> (S)-1-Pyrroline-5-carboxylate. L-Proline + Quinone <=> (S)-1-Pyrroline-5-carboxylate + Hydroquinone (R01253, EC 1.5.5.2). Catalysed by RHH-type transcriptional regulator, proline utilization regulon repressor / proline dehydrogenase / delta 1-pyrroline-5-carboxylate dehydrogenase: CIMIT_07250.
* ATP + Glycerol <=> ADP + sn-Glycerol 3-phosphate (R00847, EC 2.7.1.30). Catalysed by glycerol kinase: glpK (CIMIT_11150).
* Links sn-Glycerol 3-phosphate and Glycerol. sn-Glycerol 3-phosphate + H2O <=> Glycerol + Orthophosphate (R00841, EC 3.1.3.21). Catalysed by glycerol-1-phosphatase: CIMIT_06015.
* Phosphatidate <=> CDP-diacylglycerol. CTP + Phosphatidate <=> Diphosphate + CDP-diacylglycerol (R01799, EC 2.7.7.41). Catalysed by phosphatidate cytidylyltransferase: CIMIT_07710.
* Phosphatidate <=> 1-Acyl-sn-glycerol 3-phosphate. Phosphatidate + CoA <=> 1-Acyl-sn-glycerol 3-phosphate + Acyl-CoA (R02241, EC 2.3.1.51). Catalysed by 1-acyl-sn-glycerol-3-phosphate acyltransferase: CIMIT_08270.
* Links Triacylglycerol and 1,2-Diacyl-sn-glycerol. Triacylglycerol + CoA <=> 1,2-Diacyl-sn-glycerol + Acyl-CoA (R02251, EC 2.3.1.20). Catalysed by diacylglycerol O-acyltransferase / trehalose O-mycolyltransferase / mycolyltransferase Ag85: CIMIT_10985.
* ADP <=> ATP. ATP + NDP <=> ADP + Nucleoside triphosphate (R00331, EC 2.7.4.6). Catalysed by nucleoside-diphosphate kinase: CIMIT_09290.
* L-Glutamate 5-semialdehyde <=> L-Glutamyl 5-phosphate. L-Glutamate 5-semialdehyde + Orthophosphate + NADP+ <=> L-Glutamyl 5-phosphate + NADPH + H+ (R03313, EC 1.2.1.41). Catalysed by glutamate-5-semialdehyde dehydrogenase: CIMIT_09240.
* N-Acetyl-L-glutamate 5-semialdehyde <=> N-Acetyl-L-glutamate 5-phosphate. N-Acetyl-L-glutamate 5-semialdehyde + Orthophosphate + NADP+ <=> N-Acetyl-L-glutamate 5-phosphate + NADPH + H+ (R03443, EC 1.2.1.38). Catalysed by N-acetyl-gamma-glutamyl-phosphate reductase: CIMIT_05930.
* sn-Glycerol 3-phosphate <=> Glycerone phosphate. sn-Glycerol 3-phosphate + NAD+ <=> Glycerone phosphate + NADH + H+ (R00842, EC 1.1.1.94). Catalysed by glycerol-3-phosphate dehydrogenase (NAD(P)+): CIMIT_05445.
* sn-Glycerol 3-phosphate <=> Glycerone phosphate. sn-Glycerol 3-phosphate + NADP+ <=> Glycerone phosphate + NADPH + H+ (R00844, EC 1.1.1.94). Catalysed by glycerol-3-phosphate dehydrogenase (NAD(P)+): CIMIT_05445.
* D-Ribulose 5-phosphate <=> D-Xylulose 5-phosphate (R01529, EC 5.1.3.1). Catalysed by ribulose-phosphate 3-epimerase: CIMIT_06735.
* 2-Polyprenyl-6-methoxy-1,4-benzoquinone <=> 2-Polyprenyl-3-methyl-6-methoxy-1,4-benzoquinone. 2-Polyprenyl-6-methoxy-1,4-benzoquinone + S-Adenosyl-L-methionine <=> 2-Polyprenyl-3-methyl-6-methoxy-1,4-benzoquinone + S-Adenosyl-L-homocysteine (R08774). Catalysed by demethylmenaquinone methyltransferase / 2-methoxy-6-polyprenyl-1,4-benzoquinol methylase: CIMIT_01605.
* D-Fructose 6-phosphate <=> D-Fructose 1,6-bisphosphate. ATP + D-Fructose 6-phosphate <=> ADP + D-Fructose 1,6-bisphosphate (R00756, EC 2.7.1.11). Catalysed by ATP-dependent phosphofructokinase / diphosphate-dependent phosphofructokinase: CIMIT_05215.
* D-Fructose 1,6-bisphosphate <=> Glycerone phosphate + D-Glyceraldehyde 3-phosphate (R01068, EC 4.1.2.13). Catalysed by fructose-bisphosphate aldolase, class II: CIMIT_10555.
* D-Glyceraldehyde 3-phosphate <=> Glycerone phosphate (R01015, EC 5.3.1.1). Catalysed by triosephosphate isomerase (TIM): CIMIT_06675.
* D-Glyceraldehyde 3-phosphate <=> 3-Phospho-D-glyceroyl phosphate. D-Glyceraldehyde 3-phosphate + Orthophosphate + NAD+ <=> 3-Phospho-D-glyceroyl phosphate + NADH + H+ (R01061, EC 1.2.1.12). Catalysed by glyceraldehyde 3-phosphate dehydrogenase (phosphorylating): CIMIT_03720, CIMIT_06685.
* D-Glyceraldehyde 3-phosphate + D-Fructose 6-phosphate <=> D-Erythrose 4-phosphate + D-Xylulose 5-phosphate. D-Fructose 6-phosphate + D-Glyceraldehyde 3-phosphate <=> D-Erythrose 4-phosphate + D-Xylulose 5-phosphate (R01067, EC 2.2.1.1). Catalysed by transketolase: CIMIT_06650.
* D-Glyceraldehyde 3-phosphate + Sedoheptulose 7-phosphate <=> D-Xylulose 5-phosphate + D-Ribose 5-phosphate. Sedoheptulose 7-phosphate + D-Glyceraldehyde 3-phosphate <=> D-Ribose 5-phosphate + D-Xylulose 5-phosphate (R01641, EC 2.2.1.1). Catalysed by transketolase: CIMIT_06650.
* D-Ribose 5-phosphate <=> 5-Phospho-alpha-D-ribose 1-diphosphate. ATP + D-Ribose 5-phosphate <=> AMP + 5-Phospho-alpha-D-ribose 1-diphosphate (R01049, EC 2.7.6.1). Catalysed by ribose-phosphate pyrophosphokinase: CIMIT_03865.
* D-Ribose 5-phosphate <=> D-Ribulose 5-phosphate (R01056, EC 5.3.1.6). Catalysed by ribose 5-phosphate isomerase B: CIMIT_09435.
* D-Glyceraldehyde 3-phosphate + Sedoheptulose 7-phosphate <=> D-Erythrose 4-phosphate + D-Fructose 6-phosphate. Sedoheptulose 7-phosphate + D-Glyceraldehyde 3-phosphate <=> D-Erythrose 4-phosphate + D-Fructose 6-phosphate (R08575, EC 2.2.1.2). Catalysed by transaldolase: CIMIT_06655.
* D-Fructose 6-phosphate <=> D-Fructose 1,6-bisphosphate. D-Fructose 1,6-bisphosphate + H2O <=> D-Fructose 6-phosphate + Orthophosphate (R00762, EC 3.1.3.11). Catalysed by fructose-1,6-bisphosphatase II: glpX (CIMIT_04040).
* D-Fructose 6-phosphate <=> D-Fructose 1,6-bisphosphate. Diphosphate + D-Fructose 6-phosphate <=> Orthophosphate + D-Fructose 1,6-bisphosphate (R00764, EC 2.7.1.90). Catalysed by ATP-dependent phosphofructokinase / diphosphate-dependent phosphofructokinase: CIMIT_05215.
* 2-Oxoadipate <=> Glutaryl-CoA. 2-Oxoadipate + CoA + NAD+ <=> Glutaryl-CoA + CO2 + NADH + H+ (R01933, EC 1.2.1.-). Catalysed by dihydrolipoyl dehydrogenase: CIMIT_01195.
* Glutaryl-CoA <=> Crotonoyl-CoA. Glutaryl-CoA + Electron-transferring flavoprotein <=> Crotonoyl-CoA + Reduced electron-transferring flavoprotein + CO2 (R02488, EC 1.3.8.6). Catalysed by glutaryl-CoA dehydrogenase: CIMIT_09860.
* Indole <=> L-Tryptophan. L-Serine + Indole <=> L-Tryptophan + H2O (R00674, EC 4.2.1.20). Catalysed by tryptophan synthase alpha chain: CIMIT_12040; tryptophan synthase beta chain: CIMIT_06355, CIMIT_12035.
* Propanoyl-CoA <=> (S)-Methylmalonyl-CoA. ATP + Propanoyl-CoA + HCO3- <=> ADP + Orthophosphate + (S)-Methylmalonyl-CoA (R01859, EC 6.4.1.3). Catalysed by acetyl-CoA/propionyl-CoA/long-chain acyl-CoA carboxylase, biotin carboxylase, biotin carboxyl carrier protein: CIMIT_02570; propionyl-CoA/long-chain acyl-CoA carboxylase carboxyl transferase subunit: CIMIT_02610, CIMIT_02660; acyl-CoA carboxylase epsilon subunit: CIMIT_02605.
* Prephenate <=> 3-(4-Hydroxyphenyl)pyruvate. Prephenate + NAD+ <=> 3-(4-Hydroxyphenyl)pyruvate + CO2 + NADH + H+ (R01728, EC 1.3.1.12). Catalysed by prephenate dehydrogenase: CIMIT_00625.
* Isocitrate <=> Oxalosuccinate. Isocitrate + NADP+ <=> Oxalosuccinate + NADPH + H+ (R01899, EC 1.1.1.42). Catalysed by isocitrate dehydrogenase: CIMIT_02445.
* Oxalosuccinate <=> 2-Oxoglutarate. Oxalosuccinate <=> 2-Oxoglutarate + CO2 (R00268, EC 1.1.1.42). Catalysed by isocitrate dehydrogenase: CIMIT_02445.
* (S)-Malate <=> Oxaloacetate. (S)-Malate + Quinone <=> Oxaloacetate + Hydroquinone (R00361, EC 1.1.5.4). Catalysed by malate dehydrogenase (quinone): CIMIT_07650.
* (S)-Malate <=> Fumarate. (S)-Malate <=> Fumarate + H2O (R01082, EC 4.2.1.2). Catalysed by fumarate hydratase, class II: aspA (CIMIT_04035).
* D-Glucose 1-phosphate <=> alpha-D-Glucose 6-phosphate (R00959, EC 5.4.2.2). Catalysed by phosphoglucomutase: CIMIT_09770.
* alpha-D-Glucose 6-phosphate <=> beta-D-Glucose 6-phosphate (R02739, EC 5.1.3.15, 5.3.1.9). Catalysed by glucose-6-phosphate 1-epimerase: CIMIT_09160; glucose-6-phosphate isomerase: CIMIT_03410.
* beta-D-Glucose 6-phosphate <=> D-Glucono-1,5-lactone 6-phosphate. beta-D-Glucose 6-phosphate + NADP+ <=> D-Glucono-1,5-lactone 6-phosphate + NADPH + H+ (R02736, EC 1.1.1.363, 1.1.1.49). Catalysed by glucose-6-phosphate 1-dehydrogenase: CIMIT_06660.
* 6-Phospho-D-gluconate <=> D-Ribulose 5-phosphate. 6-Phospho-D-gluconate + NADP+ <=> D-Ribulose 5-phosphate + CO2 + NADPH + H+ (R01528, EC 1.1.1.44). Catalysed by 6-phosphogluconate dehydrogenase: CIMIT_06220.
* 6-Phospho-D-gluconate <=> D-Ribulose 5-phosphate. 6-Phospho-D-gluconate + NAD+ <=> D-Ribulose 5-phosphate + CO2 + NADH + H+ (R10221, EC 1.1.1.343). Catalysed by 6-phosphogluconate dehydrogenase: CIMIT_06220.
* beta-D-Glucose 6-phosphate <=> D-Glucono-1,5-lactone 6-phosphate. beta-D-Glucose 6-phosphate + NAD+ <=> D-Glucono-1,5-lactone 6-phosphate + NADH + H+ (R10907, EC 1.1.1.363). Catalysed by glucose-6-phosphate 1-dehydrogenase: CIMIT_06660.
* alpha-D-Glucose 6-phosphate <=> beta-D-Fructose 6-phosphate (R02740, EC 5.3.1.9). Catalysed by glucose-6-phosphate isomerase: CIMIT_03410.
* alpha-D-Glucose 6-phosphate <=> D-Fructose 6-phosphate (R13199, EC 5.3.1.9). Catalysed by glucose-6-phosphate isomerase: CIMIT_03410.
* D-Glucose 1-phosphate <=> D-Glucose 6-phosphate (R08639, EC 5.4.2.2). Catalysed by phosphoglucomutase: CIMIT_09770.
* D-Glucose 6-phosphate <=> D-Glucose. ATP + D-Glucose <=> ADP + D-Glucose 6-phosphate (R00299, EC 2.7.1.2). Catalysed by glucokinase: CIMIT_08275.
* D-Glucose 6-phosphate <=> D-Fructose 6-phosphate (R00771, EC 5.3.1.9). Catalysed by glucose-6-phosphate isomerase: CIMIT_03410.
* 1D-myo-Inositol 3-phosphate <=> myo-Inositol. 1D-myo-Inositol 3-phosphate + H2O <=> myo-Inositol + Orthophosphate (R01187, EC 3.1.3.25). Catalysed by myo-inositol-1(or 4)-monophosphatase: CIMIT_07175, CIMIT_07935.
* Starch <=> D-Glucose 1-phosphate. Starch + Orthophosphate <=> Amylose + D-Glucose 1-phosphate (R02111, EC 2.4.1.1). Catalysed by glycogen phosphorylase: CIMIT_07885; 4-alpha-glucanotransferase: CIMIT_09060.
* Starch <=> Maltose + Dextrin. Starch <=> Dextrin + Maltose (R02112, EC 3.2.1.1, 3.2.1.133). Catalysed by cyclomaltodextrinase / maltogenic alpha-amylase / neopullulanase: CIMIT_00350; maltose alpha-D-glucosyltransferase / alpha-amylase: CIMIT_09105.
* Maltodextrin <=> Maltose. Maltodextrin + H2O <=> Maltose (R11262, EC 3.2.1.1, 3.2.1.133). Catalysed by cyclomaltodextrinase / maltogenic alpha-amylase / neopullulanase: CIMIT_00350; maltose alpha-D-glucosyltransferase / alpha-amylase: CIMIT_09105.
* L-Homoserine <=> O-Succinyl-L-homoserine. Succinyl-CoA + L-Homoserine <=> CoA + O-Succinyl-L-homoserine (R01777, EC 2.3.1.46). Catalysed by homoserine O-acetyltransferase/O-succinyltransferase: CIMIT_02395.
* O-Succinyl-L-homoserine <=> Succinate + L-Cystathionine. O-Succinyl-L-homoserine + L-Cysteine <=> L-Cystathionine + Succinate (R03260, EC 2.5.1.48). Catalysed by cystathionine gamma-synthase: CIMIT_09450.
* Succinate <=> Fumarate. Quinone + Succinate <=> Hydroquinone + Fumarate (R02164, EC 1.3.5.1). Catalysed by succinate dehydrogenase flavoprotein subunit: sdhA (CIMIT_01205); succinate dehydrogenase iron-sulfur subunit: CIMIT_01210; succinate dehydrogenase cytochrome b subunit: CIMIT_01200.
* Succinate <=> Succinyl-CoA. Succinyl-CoA + Acetate <=> Acetyl-CoA + Succinate (R10343, EC 2.8.3.18). Catalysed by succinyl-CoA:acetate CoA-transferase: CIMIT_09925.
* L-Threonine <=> 2-Oxobutanoate. L-Threonine <=> 2-Oxobutanoate + Ammonia (R00996, EC 4.3.1.19). Catalysed by threonine dehydratase: CIMIT_08040.
* Fe-coproporphyrin III <=> Coproporphyrin III. Fe-coproporphyrin III + 2 H+ <=> Coproporphyrin III + Fe2+ (R11329, EC 4.99.1.9). Catalysed by protoporphyrin/coproporphyrin ferrochelatase: CIMIT_06515.
* Aminofructose 6-phosphate <=> Iminoerythrose 4-phosphate. Aminofructose 6-phosphate + D-Ribose 5-phosphate <=> Iminoerythrose 4-phosphate + Sedoheptulose 7-phosphate (R06590, EC 2.2.1.1). Catalysed by transketolase: CIMIT_06650.
* AMP <=> ADP. ATP + AMP <=> 2 ADP (R00127, EC 2.7.4.3). Catalysed by adenylate kinase: CIMIT_02010.
* IMP <=> 1-(5'-Phosphoribosyl)-5-formamido-4-imidazolecarboxamide. IMP + H2O <=> 1-(5'-Phosphoribosyl)-5-formamido-4-imidazolecarboxamide (R01127, EC 3.5.4.10). Catalysed by phosphoribosylaminoimidazolecarboxamide formyltransferase / IMP cyclohydrolase: purH (CIMIT_03450).
* IMP <=> Xanthosine 5'-phosphate. IMP + NAD+ + H2O <=> Xanthosine 5'-phosphate + NADH + H+ (R01130, EC 1.1.1.205). Catalysed by IMP dehydrogenase: CIMIT_02230, CIMIT_02235.
* Xanthosine 5'-phosphate <=> Xanthine. Xanthosine 5'-phosphate + Diphosphate <=> Xanthine + 5-Phospho-alpha-D-ribose 1-diphosphate (R02142, EC 2.4.2.8). Catalysed by hypoxanthine phosphoribosyltransferase: CIMIT_10290.
* Xanthosine 5'-phosphate <=> Xanthosine. Xanthosine 5'-phosphate + H2O <=> Xanthosine + Orthophosphate (R02719, EC 3.1.3.5). Catalysed by 5'-nucleotidase: CIMIT_06960; 5'-nucleotidase: CIMIT_08625.
* Xanthosine <=> Xanthine. Xanthosine + H2O <=> Xanthine + D-Ribose (R02143, EC 3.2.2.1). Catalysed by purine nucleosidase: CIMIT_04660.
* L-Asparagine <=> L-Aspartate. L-Asparagine + H2O <=> L-Aspartate + Ammonia (R00485, EC 3.5.1.1). Catalysed by L-asparaginase: CIMIT_08110.
* Sulfate <=> Adenylyl sulfate. ATP + Sulfate <=> Diphosphate + Adenylyl sulfate (R00529, EC 2.7.7.4). Catalysed by sulfate adenylyltransferase subunit 1: CIMIT_10715; sulfate adenylyltransferase subunit 2: CIMIT_10720.
* L-Asparagine <=> L-Aspartate. ATP + L-Aspartate + L-Glutamine + H2O <=> AMP + Diphosphate + L-Asparagine + L-Glutamate (R00578, EC 6.3.5.4). Catalysed by asparagine synthase (glutamine-hydrolysing): CIMIT_08325.
* (S)-Lactate <=> Pyruvate. (S)-Lactate + NAD+ <=> Pyruvate + NADH + H+ (R00703, EC 1.1.1.27). Catalysed by L-lactate dehydrogenase: ldh (CIMIT_04685).
* 5-Phosphoribosylamine <=> 5-Phospho-alpha-D-ribose 1-diphosphate. 5-Phosphoribosylamine + Diphosphate + L-Glutamate <=> L-Glutamine + 5-Phospho-alpha-D-ribose 1-diphosphate + H2O (R01072, EC 2.4.2.14). Catalysed by amidophosphoribosyltransferase: CIMIT_09995.
* L-Leucine <=> 4-Methyl-2-oxopentanoate. L-Leucine + 2-Oxoglutarate <=> 4-Methyl-2-oxopentanoate + L-Glutamate (R01090, EC 2.6.1.42). Catalysed by branched-chain amino acid aminotransferase: CIMIT_08355.
* beta-D-Glucose <=> beta-D-Glucose 6-phosphate. ATP + beta-D-Glucose <=> ADP + beta-D-Glucose 6-phosphate (R01600, EC 2.7.1.2). Catalysed by glucokinase: CIMIT_08275.
* beta-D-Glucose <=> beta-D-Glucose 6-phosphate. Polyphosphate + beta-D-Glucose <=> Polyphosphate + beta-D-Glucose 6-phosphate (R02187, EC 2.7.1.63). Catalysed by polyphosphate glucokinase: CIMIT_07180.
* Apo-[acyl-carrier protein] <=> Acyl-carrier protein. CoA + Apo-[acyl-carrier protein] <=> Adenosine 3',5'-bisphosphate + Acyl-carrier protein (R01625, EC 2.7.8.7). Catalysed by holo-[acyl-carrier protein] synthase: CIMIT_02665; enterobactin synthetase component D / holo-[acyl-carrier protein] synthase: CIMIT_07555.
* alpha-D-Glucose <=> alpha-D-Glucose 6-phosphate. ATP + alpha-D-Glucose <=> ADP + alpha-D-Glucose 6-phosphate (R01786, EC 2.7.1.2). Catalysed by glucokinase: CIMIT_08275.
* alpha-D-Glucose <=> alpha-D-Glucose 6-phosphate. Polyphosphate + alpha-D-Glucose <=> Polyphosphate + alpha-D-Glucose 6-phosphate (R02189, EC 2.7.1.63). Catalysed by polyphosphate glucokinase: CIMIT_07180.
* 5-Phosphoribosylamine <=> 5'-Phosphoribosylglycinamide. ATP + 5-Phosphoribosylamine + Glycine <=> ADP + Orthophosphate + 5'-Phosphoribosylglycinamide (R04144, EC 6.3.4.13). Catalysed by phosphoribosylamine---glycine ligase: CIMIT_10060.
* 5'-Phosphoribosylglycinamide <=> 5'-Phosphoribosyl-N-formylglycinamide. 10-Formyltetrahydrofolate + 5'-Phosphoribosylglycinamide <=> Tetrahydrofolate + 5'-Phosphoribosyl-N-formylglycinamide (R04325, EC 2.1.2.2). Catalysed by phosphoribosylglycinamide formyltransferase 1: CIMIT_03445.
* 5'-Phosphoribosyl-N-formylglycinamide <=> 2-(Formamido)-N1-(5'-phosphoribosyl)acetamidine. ATP + 5'-Phosphoribosyl-N-formylglycinamide + L-Glutamine + H2O <=> ADP + Orthophosphate + 2-(Formamido)-N1-(5'-phosphoribosyl)acetamidine + L-Glutamate (R04463, EC 6.3.5.3). Catalysed by phosphoribosylformylglycinamidine synthase subunit PurS: CIMIT_10025; phosphoribosylformylglycinamidine synthase subunit PurQ / glutaminase: CIMIT_10020.
* 2-(Formamido)-N1-(5'-phosphoribosyl)acetamidine <=> Aminoimidazole ribotide. ATP + 2-(Formamido)-N1-(5'-phosphoribosyl)acetamidine <=> ADP + Orthophosphate + Aminoimidazole ribotide (R04208, EC 6.3.3.1). Catalysed by phosphoribosylformylglycinamidine cyclo-ligase: CIMIT_09990.
* Aminoimidazole ribotide <=> 5-Carboxyamino-1-(5-phospho-D-ribosyl)imidazole. ATP + Aminoimidazole ribotide + HCO3- <=> ADP + Orthophosphate + 5-Carboxyamino-1-(5-phospho-D-ribosyl)imidazole (R07404, EC 6.3.4.18). Catalysed by 5-(carboxyamino)imidazole ribonucleotide synthase: CIMIT_02685.
* 5-Carboxyamino-1-(5-phospho-D-ribosyl)imidazole <=> 1-(5-Phospho-D-ribosyl)-5-amino-4-imidazolecarboxylate (R07405, EC 5.4.99.18). Catalysed by 5-(carboxyamino)imidazole ribonucleotide mutase: CIMIT_02690.
* 1-(5-Phospho-D-ribosyl)-5-amino-4-imidazolecarboxylate <=> 1-(5'-Phosphoribosyl)-5-amino-4-(N-succinocarboxamide)-imidazole. ATP + 1-(5-Phospho-D-ribosyl)-5-amino-4-imidazolecarboxylate + L-Aspartate <=> ADP + Orthophosphate + 1-(5'-Phosphoribosyl)-5-amino-4-(N-succinocarboxamide)-imidazole (R04591, EC 6.3.2.6). Catalysed by phosphoribosylaminoimidazole-succinocarboxamide synthase: CIMIT_10045.
* 1-(5'-Phosphoribosyl)-5-amino-4-(N-succinocarboxamide)-imidazole <=> 1-(5'-Phosphoribosyl)-5-amino-4-imidazolecarboxamide. 1-(5'-Phosphoribosyl)-5-amino-4-(N-succinocarboxamide)-imidazole <=> Fumarate + 1-(5'-Phosphoribosyl)-5-amino-4-imidazolecarboxamide (R04559, EC 4.3.2.2). Catalysed by adenylosuccinate lyase: CIMIT_10055.
* 1-(5'-Phosphoribosyl)-5-amino-4-imidazolecarboxamide <=> 1-(5'-Phosphoribosyl)-5-formamido-4-imidazolecarboxamide. 10-Formyltetrahydrofolate + 1-(5'-Phosphoribosyl)-5-amino-4-imidazolecarboxamide <=> Tetrahydrofolate + 1-(5'-Phosphoribosyl)-5-formamido-4-imidazolecarboxamide (R04560, EC 2.1.2.3). Catalysed by phosphoribosylaminoimidazolecarboxamide formyltransferase / IMP cyclohydrolase: purH.
* 5'-Phosphoribosylglycinamide <=> 5'-Phosphoribosyl-N-formylglycinamide. Formate + ATP + 5'-Phosphoribosylglycinamide <=> ADP + Orthophosphate + 5'-Phosphoribosyl-N-formylglycinamide (R06974, EC 6.3.1.21). Catalysed by phosphoribosylglycinamide formyltransferase 2: CIMIT_10530.
* 2-Octaprenyl-6-methoxy-1,4-benzoquinone <=> 2-Octaprenyl-3-methyl-6-methoxy-1,4-benzoquinone. 2-Octaprenyl-6-methoxy-1,4-benzoquinone + S-Adenosyl-L-methionine <=> 2-Octaprenyl-3-methyl-6-methoxy-1,4-benzoquinone + S-Adenosyl-L-homocysteine (R04990). Catalysed by demethylmenaquinone methyltransferase / 2-methoxy-6-polyprenyl-1,4-benzoquinol methylase: CIMIT_01605.
* Very-long-chain acyl-CoA <=> Very-long-chain alpha-carboxyacyl-CoA. ATP + Very-long-chain acyl-CoA + HCO3- <=> ADP + Orthophosphate + Very-long-chain alpha-carboxyacyl-CoA (R13256, EC 6.4.1.-). Catalysed by acetyl-CoA/propionyl-CoA/long-chain acyl-CoA carboxylase, biotin carboxylase, biotin carboxyl carrier protein: CIMIT_02570; propionyl-CoA/long-chain acyl-CoA carboxylase carboxyl transferase subunit: CIMIT_02610, CIMIT_02660; acyl-CoA carboxylase epsilon subunit: CIMIT_02605.
* Meromycolic acid <=> Meromycoloyl-[acp Pks13]. ATP + Meromycolic acid + Acyl-carrier protein <=> AMP + Diphosphate + Meromycoloyl-[acp Pks13] (R13274, EC 6.2.1.-). Catalysed by fatty acyl-AMP ligase FadD32: CIMIT_10965.
* Trehalose mycolic-beta-ketoester <=> Trehalose monomycolate. Trehalose monomycolate + NADP+ <=> Trehalose mycolic-beta-ketoester + NADPH + H+ (R13276). Catalysed by mycolic acid reductase: CIMIT_09510.
* Trehalose monomycolate <=> Trehalose dimycolate + alpha,alpha-Trehalose. 2 Trehalose monomycolate <=> alpha,alpha-Trehalose + Trehalose dimycolate (R13277, EC 2.3.1.122). Catalysed by diacylglycerol O-acyltransferase / trehalose O-mycolyltransferase / mycolyltransferase Ag85: CIMIT_10985.
* UDP-glucose <=> D-Glucose 1-phosphate. UTP + D-Glucose 1-phosphate <=> Diphosphate + UDP-glucose (R00289, EC 2.7.7.9). Catalysed by UTP--glucose-1-phosphate uridylyltransferase: CIMIT_03570.
* D-Fructose <=> D-Fructose 6-phosphate. ATP + D-Fructose <=> ADP + D-Fructose 6-phosphate (R00760, EC 2.7.1.4). Catalysed by fructokinase: CIMIT_01870.
* Sucrose <=> D-Fructose. Sucrose + H2O <=> D-Fructose + D-Glucose (R00801, EC 3.2.1.26). Catalysed by beta-fructofuranosidase: CIMIT_04575.
* UDP-glucose <=> alpha,alpha'-Trehalose 6-phosphate. UDP-glucose + alpha-D-Glucose 6-phosphate <=> UDP + alpha,alpha'-Trehalose 6-phosphate (R02737, EC 2.4.1.15). Catalysed by trehalose 6-phosphate synthase: CIMIT_10095.
* alpha,alpha'-Trehalose 6-phosphate <=> alpha,alpha-Trehalose. alpha,alpha'-Trehalose 6-phosphate + H2O <=> alpha,alpha-Trehalose + Orthophosphate (R02778, EC 3.1.3.12). Catalysed by trehalose 6-phosphate phosphatase: CIMIT_10105.
* Links UDP-glucose and UDP-6-sulfoquinovose. UDP-glucose + Sulfite <=> UDP-6-sulfoquinovose + H2O (R05775, EC 3.13.1.1). Catalysed by UDP-sulfoquinovose synthase: CIMIT_03735.
* Enzyme N6-(dihydrolipoyl)lysine + NAD+ <=> Enzyme N6-(lipoyl)lysine + NADH + H+ (R07618, EC 1.8.1.4). Catalysed by dihydrolipoyl dehydrogenase: CIMIT_01195.

[Modules complete in this genome]
* Valine/isoleucine biosynthesis, pyruvate => valine / 2-oxobutanoate => isoleucine (M00019)
* Cysteine biosynthesis, serine => cysteine (M00021)
* C10-C20 isoprenoid biosynthesis, bacteria (M00364)
* C10-C20 isoprenoid biosynthesis, archaea (M00365)
* Histidine biosynthesis, PRPP => histidine (M00026)
* Threonine biosynthesis, aspartate => homoserine => threonine (M00018)
* Leucine biosynthesis, 2-oxoisovalerate => 2-oxoisocaproate (M00432)
* dTDP-L-Rha biosynthesis, Glc-1P => dTDP-L-Rha (M00793)

[Related pathways]
* Glycolysis / Gluconeogenesis; Citrate cycle (TCA cycle); Pentose phosphate pathway; Ascorbate and aldarate metabolism; Ubiquinone and other terpenoid-quinone biosynthesis; Arginine biosynthesis; Purine metabolism; Alanine, aspartate and glutamate metabolism; Glycine, serine and threonine metabolism; Monobactam biosynthesis; Cysteine and methionine metabolism; Valine, leucine and isoleucine degradation; Valine, leucine and isoleucine biosynthesis; Lysine biosynthesis; Carbapenem biosynthesis; Histidine metabolism; Tryptophan metabolism; Phenylalanine, tyrosine and tryptophan biosynthesis; Novobiocin biosynthesis; Cyanoamino acid metabolism; Starch and sucrose metabolism; Streptomycin biosynthesis; Polyketide sugar unit biosynthesis; Acarbose and validamycin biosynthesis; Glycerophospholipid metabolism; Glyoxylate and dicarboxylate metabolism; Butanoate metabolism; Riboflavin metabolism; Pantothenate and CoA biosynthesis; Porphyrin metabolism; Terpenoid backbone biosynthesis; Carotenoid biosynthesis
